Nitrogen cycle - Corynebacterium frankenforstense
KEGG pathway cfk01310
Organism: Corynebacterium frankenforstense (Prokaryotes > Bacteria > Actinomycetota > Corynebacterium)
Genes are placed on KEGG's reference pathway by orthology. The organism may not use every step.
Class: Pathway map

[Reactions]
- Nitrite => Nitric oxide. Nitric oxide + H2O + Ferricytochrome c <=> Nitrite + Ferrocytochrome c + H+ (R00783, EC 1.7.2.1). Catalysed by nitrite reductase (NO-forming): CFRA_11160.
- Nitrite => Nitric oxide. Nitric oxide + H2O + Oxidized azurin <=> Nitrite + Reduced azurin + H+ (R00785, EC 1.7.2.1). Catalysed by nitrite reductase (NO-forming): CFRA_11160.
